Reactions with no subsystem in Dorea longicatena DSM 13814 (part 1 of 2)
Subsystem of Generated by homology with MetaCyc database (JunGeng/Microbiota-D3), a genome-scale metabolic model of Dorea longicatena DSM 13814. It holds 213 reactions and 251 genes.

- L-iditol + NAD+ ⇌ keto-L-sorbose + NADH + H+ in the system. L-iditol dehydrogenase;L-iditol 2-dehydrogenase (EC 1.1.1.14), encoded by NQ508_RS11010 [WP_022416385.1]. Rhea 10163; KEGG R07145.
- A(H2) + hydroxylamine + H+ → ammonium + an oxidized electron carrier + H2O in the system. hydroxylamine reductase (EC 1.7.99.1), encoded by WP_006428384.1. Rhea 22054; KEGG R00284.
- 3-O-beta-D-galactopyranosyl-D-arabinose + H2O → aldehydo-D-arabinose + beta-D-galactopyranose in the system. galactoside-arabinose galactohydrolase, encoded by NQ508_RS04285 [WP_044919367.1] or NQ508_RS10205 [WP_044920112.1].
- glyoxal + H2O → glycolate + H+ in the system. glyoxalase III, encoded by NQ508_RS04225 [WP_006426216.1]. Rhea 51673.
- 5-methoxycarbonylmethoxyU34-tRNA + S-Adenosyl-L-methionine → S-adenosyl-L-homocysteine + H+ + a 5-(methoxycarbonylmethoxy)-2'-O-methyluridine34 in tRNA in the system. tRNA (5-methoxycarbonylmethoxyuridine)-ribose methyltransferase, encoded by NQ508_RS12930 [WP_006428732.1].
- NADH + H+ + D-ribulose 5-phosphate → 1-deoxy-D-xylulose 5-phosphate + NAD+ + H2O in the system. D-ribulose 5-phosphate 1-dehydrogenase, encoded by WP_155115989.1. PMID 25326299.
- ATP + N6-L-threonylcarbamoyladenine37-tRNAs → ADP + Cyclic-N6-threonylcarbamoyl-A37-tRNAs + H+ + phosphate in the system. tRNA threonylcarbamoyladenosine dehydratase, encoded by NQ508_RS09430 [WP_044920788.1].
- N6-L-threonylcarbamoyladenine37-tRNAs + S-Adenosyl-L-methionine → S-adenosyl-L-homocysteine + N6-met-threonylcarbamoyl-A37-tRNAs + H+ in the system. tRNA m6t6A37 methyltransferase, encoded by tsaA [WP_044919252.1].
- CPD3O-0 + NAD+ + H2O → 2''-O-acetyl-ADP-ribose + nicotinamide + Protein-L-lysine in the system. protein-lysine deacetylase, encoded by NQ508_RS11875 [WP_006428224.1]. Rhea 43637.
- 2''-O-acetyl-ADP-ribose + H2O → acetate + ADP-D-ribose + H+ in the system. 2''-O-acetyl-ADP-ribose deacetylase, encoded by NQ508_RS11840 [WP_006428231.1]. PMID 21257746.
- 6-(glutathion-S-yl)-2-methylhydroquinone + glutathione → toluquinol + glutathione disulfide in the system. S-glutathionyl-hydroquinone reductase (EC 1.8.5.7), encoded by NQ508_RS11215 [WP_006428361.1] or NQ508_RS11190 [WP_006428367.1] or NQ508_RS11220 [WP_044920457.1].
- methyl beta-D-glucoside 6-phosphate + H2O → beta-D-glucose 6-phosphate + methanol in the system. methyl beta-D-glucoside 6-phosphate glucohydrolase (EC 3.2.1.86), encoded by NQ508_RS13810 [WP_006427174.1] or NQ508_RS03785 [WP_044919496.1].
- 23S-rRNA-guanine-2069 + S-Adenosyl-L-methionine → 23S-rRNA-N7-methylguanine-2069 + S-adenosyl-L-homocysteine in the system. 23S rRNA m7G2069 methyltransferase (EC 2.1.1.264), encoded by NQ508_RS12060 [WP_006428192.1]. Rhea 43773.
- ADP + (S)-NADHX → AMP + NADH + H+ + phosphate in the system. (S)-NADHX dehydratase (EC 4.2.1.136), encoded by NQ508_RS06640 [WP_044919600.1]. PMID 21994945. Rhea 32224.
- ITP + H2O → IMP + diphosphate + H+ in the system. inosine triphosphate pyrophosphatase (EC 3.6.1.66, 3.6.1.9), encoded by rdgB [WP_006428193.1]. Rhea 29400; KEGG R00720.
- GTP + H2O → GDP + H+ + phosphate in the system. GTPase;GTP triphosphatase;GTP phosphatase;GTP phosphohydrolase;GTPase, ribosome-stimulated (EC 3.6.5.1, 3.6.5.2, 3.6.5.3, 3.6.5.4, 3.6.5.5, 3.6.5.6, 3.6.1.15), encoded by typA [WP_006426231.1] or era [WP_006426363.1] or NQ508_RS03520 [WP_006426382.1] or der [WP_006426731.1] or selB [WP_006427356.1] or rsgA [WP_006427778.1] or hflX [WP_006428101.1] or lepA [WP_022415347.1] or tuf [WP_028087889.1]. Rhea 19670; KEGG R00335.
- L-glyceraldehyde 3-phosphate + NADPH + H+ → sn-glycerol 3-phosphate + NADP+ in the system. L-glyceraldehyde 3-phosphate reductase, encoded by NQ508_RS00240 [WP_006427529.1].
- alpha-lactose ⇌ allolactose in the system. beta-galactosidase, encoded by NQ508_RS04285 [WP_044919367.1] or NQ508_RS10205 [WP_044920112.1].
- arbutin-6-phosphate + H2O → beta-D-glucose 6-phosphate + hydroquinone in the system. arbutin 6-phosphate glucohydrolase;arbutin-6-phosphate glucohydrolase (EC 3.2.1.86), encoded by NQ508_RS13810 [WP_006427174.1] or NQ508_RS03785 [WP_044919496.1]. Rhea 28511; KEGG R05133.
- ALLO-THR → acetaldehyde + glycine in the system. allothreonine acetaldehyde-lyase (glycine-forming), encoded by glyA [WP_006427031.1] or NQ508_RS08860 [WP_006428873.1].
- ADP + ATP + H+ → bis(5'-adenosyl) triphosphate + diphosphate in the system. Ap3A synthetase, encoded by lysS [WP_044920602.1].
- 2 ATP + H+ → bis(5'-adenosyl) tetraphosphate + diphosphate in the system. Ap4A synthetase, encoded by lysS [WP_044920602.1]. Rhea 34935.
- 4-nitrobenzaldehyde + NADPH + H+ → 4-nitrobenzyl alcohol + NADP+ in the system. 4-nitrobenzaldehyde reductase (EC 1.1.1.91), encoded by WP_006427001.1.
- dTTP + H2O → diphosphate + H+ + dTMP in the system. dTTP pyrophosphatase;dTTP pyrophosphohydrolase (EC 3.6.1.9), encoded by NQ508_RS07490 [WP_022415509.1]. Rhea 28535.
- Aminopeptidase-Substrates + H2O → Amino-Acids-20 + 2 H+ + C-terminal proteinogenic amino-acid residue in the system. aminopeptidase, encoded by NQ508_RS01950 [WP_006426120.1] or NQ508_RS12350 [WP_006428134.1].
- N-(4-aminobenzoyl)-L-glutamate + H2O → L-glutamate + 4-aminobenzoate in the system. p-aminobenzoylglutamate hydrolase;p-aminobenzoyl-glutamate hydrolase, encoded by WP_044920650.1. Rhea 35496.
- NADH + H2O → AMP + reduced beta-nicotinamide D-ribonucleotide + 2 H+ in the system. NADH pyrophosphatase (EC 3.6.1.22), encoded by nudC [WP_006427580.1]. Rhea 48869.
- ATP + 1-deoxy-D-xylulose → ADP + 1-deoxy-D-xylulose 5-phosphate + H+ in the system. 1-deoxy-D-xylulose kinase, encoded by xylB [WP_044920320.1]. Rhea 27991.
- -Gln- + S-Adenosyl-L-methionine → S-adenosyl-L-homocysteine + H+ + N(5)-methyl-L-glutamine residue in the system. protein-(glutamine-N5) methyltransferase (EC 2.1.1.297), encoded by prmC [WP_006428955.1]. Rhea 42897.
- General-Protein-Substrates + H2O → 2 H+ + 2 C-terminal proteinogenic amino-acid residue in the system. serine endoprotease, encoded by NQ508_RS04995 [WP_006428533.1].
- beta-D-fructofuranose 6-phosphate ⇌ dihydroxyacetone + D-glyceraldehyde 3-phosphate in the system. fructose-6-phosphate aldolase, encoded by fsa [WP_006427473.1]. Rhea 28005.
- 3-sulfino-L-alanine + H2O → L-alanine + H+ + sulfite in the system. cysteine sulfinate desulfinase, encoded by NQ508_RS02240 [WP_006427358.1] or NQ508_RS02835 [WP_006428652.1]. Rhea 28278; KEGG R00863.
- 2'-deoxyuridine in DNA + H2O → DNA with removed adenine mismatch leaving an AP site + uracil in the system. uracil-DNA glycosylase (EC 3.2.2.27), encoded by NQ508_RS09720 [WP_006428099.1].
- Cytidine-In-Single-Stranded-DNAs + S-Adenosyl-L-methionine → 5-Methylcytosine-DNA + S-adenosyl-L-homocysteine + H+ in the system. DNA-cytosine methyltransferase;DNA (cytosine-5) methyltransferase (EC 2.1.1.37), encoded by dcm [WP_044919685.1] or WP_044920344.1. Rhea 13682; KEGG R00380.
- H2O + XTP → diphosphate + H+ + XMP in the system. xanthosine triphosphate pyrophosphatase (EC 3.6.1.66), encoded by rdgB [WP_006428193.1]. Rhea 28611; KEGG R02720.
- ammonium + ATP + XMP → AMP + GMP + diphosphate + 2 H+ in the system. xanthosine-5'-phosphate:ammonia ligase (AMP-forming), encoded by guaA [WP_044919655.1]. Rhea 18302; KEGG R01230.
- dITP + H2O → dIMP + diphosphate + H+ in the system. deoxyinosine triphosphate pyrophosphatase (EC 3.6.1.66), encoded by rdgB [WP_006428193.1]. Rhea 28343; KEGG R03531.
- dGTP + H2O → 2'-deoxyguanosine + triphosphate + H+ in the system. dGTP triphosphohydrolase (EC 3.1.5.1), encoded by NQ508_RS13015 [WP_044920630.1]. Rhea 15194; KEGG R01856.
- D-tartrate ⇌ oxaloacetate + H2O in the system. D-tartrate dehydratase (EC 4.2.1.81), encoded by NQ508_RS00045 [WP_006427117.1]. Rhea 18292; KEGG R00340.
- FAD + -Thr- → AMP + Protein-flavinated-threonines in the system. flavin transferase (EC 2.7.1.180), encoded by NQ508_RS12640 [WP_044920597.1] or WP_155115993.1. PMID 23558683.
- fumarate + L-aspartate → 2-iminosuccinate + H+ + succinate in the system. L-aspartate oxidase, encoded by NQ508_RS03795 [WP_006426315.1]. Rhea 30044.
- maltoheptaose + H2O → D-Glucose + maltohexaose in the system. maltoheptaose glucosidase (EC 3.2.1.20), encoded by NQ508_RS00450 [WP_006427482.1].
- maltohexaose + H2O → D-Glucose + maltopentaose in the system. maltohexaose glucosidase (EC 3.2.1.20), encoded by NQ508_RS00450 [WP_006427482.1].
- maltopentaose + H2O → D-Glucose + maltotetraose in the system. maltopentaose glucosidase (EC 3.2.1.20), encoded by NQ508_RS00450 [WP_006427482.1].
- →. ammonium transporter, encoded by NQ508_RS09780 [WP_006428088.1]. Rhea 28747.
- beta-L-arabinofuranosyl-(1rarr2)-beta-L-arabinofuranose + H2O → 2 beta-L-arabinofuranose in the system. beta-L-arabinofuranosidase (EC 3.2.1.185), encoded by NQ508_RS12240 [WP_006428157.1]. PMID 21914802. Rhea 36052; KEGG R10346.
- AMP + GTP → ADP + GDP in the system. AMP kinase (GTP) (EC 2.7.4.4), encoded by NQ508_RS02440 [WP_022415192.1]. PMID 8650159. Rhea 29864.
- ATP + H2O → ADP + H+ + phosphate in the system. ATPase;ATP phosphatase;ATP triphosphatase (EC 3.6.1.15, 3.6.1.3), encoded by ychF [WP_006427781.1]. Rhea 13065; KEGG R00086.
- ATP + N-acetyl-D-hexosamines ⇌ ADP + N-acetyl-a-D-hexosamine-1-phosphates + H+ in the system. N-acetylhexosamine kinase (EC 2.7.1.162), encoded by NQ508_RS08105 [WP_006427319.1] or NQ508_RS00805 [WP_006427692.1]. Rhea 25428; KEGG R08962.
- NAD+ + Primary-Alcohols ⇌ Aldehydes + NADH + H+ in the system. alcohol dehydrogenase (EC 1.1.1.1), encoded by NQ508_RS02135 [WP_006426157.1]. Rhea 10739; KEGG R07326.
- (R)-NADPHX → (S)-NADPHX in the system. NADPHX epimerase (EC 5.1.99.6), encoded by NQ508_RS06640 [WP_044919600.1]. PMID 21994945. Rhea 32227.
- ADP + (S)-NADPHX → AMP + NADPH + H+ + phosphate in the system. (S)-NADPHX dehydratase (EC 4.2.1.136), encoded by NQ508_RS06640 [WP_044919600.1]. PMID 21994945. Rhea 32235.
- -Gly- + Reduced-flavodoxins + S-Adenosyl-L-methionine → 5'-deoxyadenosine + FMNH + -Gly(.)- + L-methionine + H+ in the system. pyruvate formate lyase activating enzyme;Pfl-activating enzyme (EC 1.97.1.4), encoded by pflA [WP_022416067.1].
- L-serine → ammonium + pyruvate in the system. L-serine dehydratase;L-serine ammonia-lyase;serine deaminase;L-serine deaminase (EC 4.3.1.17), encoded by sdaAA [WP_022415912.1]. Rhea 19170; KEGG R00220.
- D-alanine + pyridoxal 5'-phosphate ⇌ pyridoxamine 5'-phosphate + pyruvate in the system. D-alanine transaminase, encoded by glyA [WP_006427031.1] or NQ508_RS08860 [WP_006428873.1]. Rhea 28565; KEGG R01147.
- ATP + carbamoyl phosphate + C-terminal L-cysteine + H2O → AMP + C-terminal S-carboxamide-L-cysteinyl residue + diphosphate + H+ + phosphate in the system. carbamoyltransferase, encoded by hypF [WP_044919313.1].
- ATP + C-terminal S-carboxamide-L-cysteinyl residue → ADP + HypE-S-cyanate + H+ + phosphate in the system. [HypE]-S-carboxamide dehydratase, encoded by hypE [WP_006426095.1]. PMID 15291820.
- DNA containing an apurinic/apyrimidinic site → 3-terminal-unsaturated-sugars + 5-Phospho-terminated-DNAs + H+ in the system. DNA-AP site lyase (EC 4.2.99.18), encoded by NQ508_RS11115 [WP_006428382.1] or nth [WP_006428742.1].
- 3-Hydroxy-Terminated-DNAs + 5-Phospho-terminated-DNAs + NAD+ → AMP + DNA-N + beta-nicotinamide D-ribonucleotide + H+ in the system. DNA ligase (EC 6.5.1.6, 6.5.1.2), encoded by ligA [WP_044919591.1] or WP_044920213.1. KEGG R00382.
- Protein-With-N-Terminal-Met + H2O → L-methionine + N-Terminal amino acid in the system. methionine aminopeptidase (EC 3.4.11.18), encoded by map [WP_006427405.1] or map [WP_022415310.1].
- ⇌. melibiose:H+/Na+/Li+ symporter, encoded by WP_006427713.1 or melB [WP_006427960.1].
- (2S)-2-(formylamino)-4-(methylthio)butanoyl + H2O → formate + (2S)-2-ammonio-4-(methylsulfanyl)butanoyl in the system. peptide deformylase (EC 3.5.1.88), encoded by def [WP_006427771.1]. Rhea 24421; KEGG R05635.
- Co2+ + precorrin-2 → cobalt-precorrin-2 + 4 H+ in the system. precorrin-2 cobaltochelatase (EC 4.99.1.3), encoded by NQ508_RS03165 [WP_006427818.1]. Rhea 26269.
- perakine + NADPH + H+ → raucaffrinoline + NADP+ in the system. perakine reductase (EC 1.1.1.317), encoded by NQ508_RS01175 [WP_006426951.1]. Rhea 31678; KEGG R09806.
- ⇌. melibiose:H+/Na+/Li+ symporter, encoded by WP_006427713.1 or melB [WP_006427960.1].
- UDP-N-acetyl-alpha-D-muramoyl-L-alanyl-gamma-D-glutamyl-meso-2,6-diaminopimeloyl-D-alanyl-D-alanine + H2O → D-alanine + UDP-N-acetylmuramoyl-L-alanyl-gamma-D-glutamyl-meso-2,6-diaminopimeloyl-D-alanine in the system. muramoylpentapeptide carboxypeptidase;muramoyl pentapeptide carboxypeptidase (EC 3.4.17.8, 3.4.16.4), encoded by WP_022415552.1. KEGG R08850.
- N-acetyl-muramoyl-(L-alanyl-gamma-D-glutamyl-L-lysyl-D-alanyl-D-alanine) + H2O ⇌ N-acetyl-muramoyl-(L-alanyl-gamma-D-glutamyl-L-lysyl-D-alanine) + D-alanine in the system. D-alanyl-D-alanine carboxypeptidase (EC 3.4.16.4), encoded by WP_022415552.1.
- Nalpha,Nepsilon-diacetyl-lysyl-D-alanyl-D-alanine + H2O ⇌ Nalpha,Nepsilon-diacetyl-lysyl-D-alanine + D-alanine + H+ in the system. D-alanyl-D-alanine carboxypeptidase (EC 3.4.16.4), encoded by WP_022415552.1.
- L-amino acid tripeptide zwitterion + H2O → Amino-Acids-20 + DIPEPTIDES in the system. tripeptide aminopeptidase (EC 3.4.11.4), encoded by pepT [WP_006427768.1] or pepT [WP_044920372.1].
- DIPEPTIDES + H2O → 2 Amino-Acids-20 in the system. nonspecific dipeptidase (EC 3.4.13.18), encoded by NQ508_RS07455 [WP_006426489.1] or NQ508_RS05435 [WP_006427028.1].
- ATP + Gcv-H + (R)-lipoate → AMP + diphosphate + PROTEIN-LIPOYLLYSINE + H+ in the system. lipoate-apo-GcvH protein ligase;lipoate:protein ligase (EC 6.3.1.20), encoded by NQ508_RS08835 [WP_006428868.1].
- Alkyl-Hydro-Peroxides + Red-Thioredoxin → Alcohols + Ox-Thioredoxin + H2O in the system. peroxiredoxin;lipid hydroperoxide peroxidase;thiol peroxidase (EC 1.11.1.15), encoded by bcp [WP_006428688.1]. PMID 12033427.
- ATP + biotin + H+ → biotinyl-5'-adenylate + diphosphate in the system. biotin-ATP ligase (EC 6.3.4.15), encoded by NQ508_RS12770 [WP_006428700.1].
- UDP-alpha-D-galactose + di-trans,octa-cis-undecaprenyl phosphate ⇌ alpha-D-galactosyl-diphosphoundecaprenol + UMP in the system. undecaprenyl-phosphate galactose phosphotransferase (EC 2.7.8.6), encoded by NQ508_RS08225 [WP_006427296.1]. Rhea 28117; KEGG R01535.
- a tRNA uridine55 → a pseudouridine55 in tRNA in the system. tRNA pseudouridine55 synthase (EC 5.4.99.25), encoded by truB [WP_006427572.1].
- 23S-rRNA-uridine955-2504-2580 → 23S-rRNA-pseudouridine955-2504-2580 in the system. 23S rRNA pseudouridine955/2504/2580 synthase (EC 5.4.99.24), encoded by NQ508_RS07425 [WP_006426495.1]. Rhea 42529.
- 23S-rRNA-uridine1911-1915-1917 → 23S-rRNA-pseudouridine1911-1915-1917 in the system. 23S rRNA pseudouridine1911/1915/1917 synthase (EC 5.4.99.23), encoded by NQ508_RS03385 [WP_006426414.1] or NQ508_RS07115 [WP_022416128.1]. Rhea 42525.
- 23S-rRNA-uridine2604 → 23S-rRNA-pseudouridine2604 in the system. 23S rRNA pseudouridine2604 synthase (EC 5.4.99.21), encoded by NQ508_RS10345 [WP_006427915.1]. Rhea 38876.
- 16S-rRNA-uridine516 → 16S-rRNA-pseudouridine516 in the system. 16S rRNA pseudouridine516 synthase (EC 5.4.99.19), encoded by NQ508_RS07445 [WP_006426491.1] or NQ508_RS01365 [WP_044919663.1]. Rhea 38868.
- ATP + Protein-Tyrosines → ADP + H+ + L-tyrosine-phosphate residue in the system. tyrosine kinase;tyrosine-protein kinase;protein-tyrosine kinase (EC 2.7.10.2, 2.7.12.1, 2.7.10.1), encoded by NQ508_RS08240 [WP_044919914.1]. Rhea 10597; KEGG R02584.
- ASX-tRNAs + ATP + L-aspartate → AMP + ASPARTYL-ASX-TRNAS + diphosphate in the system. aspartatemdashtRNAAsx ligase (EC 6.1.1.23), encoded by aspS [WP_044920267.1]. Rhea 18350.
- 2 ATP + 4Fe-4S+2 + Reduced-flavodoxins + 2 H2O → 2 ADP + FMNH + 3 H+ + 2 phosphate + 2-Hydroxyglutaryl-CoA-Dehydratases in the system. (R)-phenyllactate dehydratase activator, encoded by NQ508_RS10950 [WP_006428420.1] or NQ508_RS02820 [WP_006428655.1].
- S-Adenosyl-L-methionine + an adenine22 in tRNA → S-adenosyl-L-homocysteine + H+ + N1-methyladenine22 in tRNA in the system. tRNA (adenine22-N1)-methyltransferase (EC 2.1.1.217), encoded by NQ508_RS06215 [WP_006426750.1]. Rhea 43145.
- Cytidine-34-tRNAs + S-Adenosyl-L-methionine → 2-O-Methylcytidine-34-tRNAs + S-adenosyl-L-homocysteine + H+ in the system. tRNA (cytidine-2'-O)-ribose methyltransferase (EC 2.1.1.207), encoded by NQ508_RS12930 [WP_006428732.1]. Rhea 43085.
- N-Substituted-Aminoacyl-tRNA + H2O → N-Substituted-Amino-Acids + H+ + an uncharged tRNA in the system. peptidyl-tRNA hydrolase (EC 3.1.1.29), encoded by pth [WP_006427089.1].
- Guanine37-in-tRNA + S-Adenosyl-L-methionine → S-adenosyl-L-homocysteine + H+ + an N1-methylguanine37 in tRNA in the system. tRNA (guanine37-N1)-methyltransferase;tRNA m1G37 methyltransferase (EC 2.1.1.228), encoded by trmD [WP_006427259.1]. Rhea 36900; KEGG R00597.
- a tRNA uridine38-40 → a pseudouridine38-40 in tRNA in the system. tRNA pseudouridine38-40 synthase (EC 5.4.99.12), encoded by truA [WP_006426385.1] or truA [WP_006426402.1] or truA [WP_006427249.1]. Rhea 22377; KEGG R03020.
- NADPH + H+ + a tRNA containing uridine → NADP+ + a tRNA containing 5,6-dihydrouridine in the system. tRNA-dihydrouridine synthase;tRNA-dihydrouridine16 synthase, encoded by dusB [WP_006428697.1]. PMID 11983710.
- 5-carbo-me-ami-me-ur-34-tRNALeu + S-Adenosyl-L-methionine → 5-CarboxyMeAmMe-2-O-MeU34-tRNALeu + S-adenosyl-L-homocysteine + H+ in the system. tRNA (5-carboxymethylaminomethyluridine)-ribose methyltransferase (EC 2.1.1.207), encoded by NQ508_RS12930 [WP_006428732.1]. Rhea 43089.
- D-aminoacyl-tRNAs + H2O → D-Amino-Acids + H+ + an uncharged tRNA in the system. D-aminoacyl-tRNA deacylase (EC 3.1.1.96), encoded by dtd [WP_006428986.1]. Rhea 13954.
- ATP + H2O → ADP + H+ + phosphate in the system. transport of phosphate (EC 7.3.2.1), encoded by NQ508_RS12530 [WP_006428057.1] or pstC [WP_006428412.1] or pstB [WP_006428414.1].
- ATP + H2O → ADP + H+ + phosphate in the system. Na+ ABC efflux transporter (EC 7.2.2.4), encoded by NQ508_RS12710 [WP_005609481.1].
- ATP + 16S rRNA cytosine + C15812 + H+ + 2 Reduced-ferredoxins → 2-Thiocytosine-32-In-tRNAs + AMP + -Cys- + 2 Oxidized-ferredoxins + diphosphate in the system. tRNA cytosine32 2-sulfurtransferase, encoded by NQ508_RS11165 [WP_006428372.1].
- FORMYL-THF-GLU-N + L-methionyl-tRNA(fMet) → N-formyl-L-methionyl-tRNA(fMet) + H+ + H4PteGlun in the system. 10-formyltetrahydrofolate:L-methionyl-tRNAfMet N-formyltransferase (EC 2.1.2.9), encoded by fmt [WP_022415853.1]. Rhea 24381; KEGG R03940.
- Hpr-pi-phospho-L-histidines + N-Acetyl-D-glucosamine → -His- + N-Acetyl-D-glucosamine 6-phosphate in the system. N-acetyl-D-galactosamine PTS;N-acetylglucosamine PTS permease;N-acetyl-D-glucosamine PTS permease (EC 2.7.1.193), encoded by NQ508_RS02950 [WP_006427859.1]. PMID 17933912, 8969209. Rhea 49241.
- 2 a peptidoglycan dimer (meso-diaminopimelate containing) → a peptidoglycan with D,D cross-links (meso-diaminopimelate containing) + D-alanine in the system. murein transpeptidase;peptidoglycan DD transpeptidase (EC 3.4.16.4), encoded by NQ508_RS05070 [WP_044919803.1]. PMID 11555614.
- ⇌. transport of succinate;succinate:H+ symporter;succinate transporter, encoded by NQ508_RS01830 [WP_006426147.1] or NQ508_RS01775 [WP_006427657.1].
- N-acetyl-alpha-D-glucosamine 1-phosphate + H+ + dTTP → dTDP-N-acetyl-alpha-D-glucosamine + diphosphate in the system. dTTP-N-acetylglucosamine diphosphorylase, encoded by NQ508_RS08310 [WP_006427279.1].
- Peptidoglycans + H2O → acetate + Deacetylated-Peptidoglycan in the system. peptidoglycan-N-acetylglucosamine deacetylase (EC 3.5.1.104), encoded by WP_006427041.1 or NQ508_RS04930 [WP_006428548.1] or NQ508_RS04835 [WP_006428568.1].
- H+ + H2O + [tRNAArg2]-adenosine34 → ammonium + Hypoxanthine-37-In-tRNA-Alanines in the system. tRNA adenosine34 deaminase, encoded by WP_006428747.1.
- ATP + H2O → ADP + H+ + phosphate in the system. putrescine/spermidine ABC transporter, encoded by NQ508_RS00220 [WP_006427533.1] or WP_006427535.1.
- S-Adenosyl-L-methionine + Uridine2479-in-23S-rRNA → 2'-O-methyluridine(2479) in 23S rRNA + S-adenosyl-L-homocysteine + H+ in the system. 23S rRNA (uridine2479-2'-O)-methyltransferase (EC 2.1.1.208), encoded by rlmB [WP_006428704.1]. Rhea 43093.
- 16S-rRNA-cytosine1407 + S-Adenosyl-L-methionine → 16S-rRNA-5-O-methylcytosine1407 + S-adenosyl-L-homocysteine + H+ in the system. 16S rRNA m5C1407 methyltransferase (EC 2.1.1.178), encoded by NQ508_RS07450 [WP_006426490.1]. Rhea 42757.
- cyclic di-3',5'-adenylate + H2O → 5'-O-phosphonoadenylyl-(3'rarr5')-adenosine + H+ in the system. cyclic-di-AMP phosphodiesterase, encoded by WP_080543131.1.